One subsystem of Mergem of draft translated to metanetx (mergem v1.1.0) (natJimenez/eukaryo_methods), a genome-scale metabolic model of an organism or community that the file does not name: 3 reactions and 7 genes.
The model file names no subsystems; reactions are grouped by the subsystem or pathway that their identifiers have in BiGG, VMH, KEGG or MetaCyc, so a group may be only a fragment of its pathway.

- GTP + H2O -> H+ + formate + 7,8-dihydroneopterin 3'-triphosphate in the cytosol. GTP cyclohydrolase I, encoded by gp_EGW__ZERO____NINE____FOUR____THREE____SIX______FOUR____SIX______ONE__.
- 7,8-dihydroneopterin 3'-triphosphate -> (6R)-6-pyruvoyl-5,6,7,8-tetrahydropterin + triphosphate + H+ in the cytosol. 6-pyruvoyltetrahydropterin synthase, encoded by gp_EGW__ZERO____THREE____EIGHT____TWO____FOUR______FOUR____SIX______ONE__.
- (6R)-6-pyruvoyl-5,6,7,8-tetrahydropterin + 2 NADPH + 2 H+ -> (6R)-L-erythro-5,6,7,8-tetrahydrobiopterin + 2 NADP+ in the cytosol. sepiapterin reductase [(6R)-tetrahydrobiopterin-forming], encoded by gp_EGW__ZERO____TWO____NINE____SIX____NINE______FOUR____SIX______ONE__ or gp_EGV__NINE____FIVE____SEVEN____FIVE____ZERO______FOUR____SIX______ONE__ or gp_EGW__ZERO____TWO____NINE____TWO____FOUR______FOUR____SIX______ONE__ or gp_EGW__ZERO____NINE____NINE____SEVEN____THREE______FOUR____SIX______ONE__ or gp_EGW__ZERO____TWO____NINE____SEVEN____THREE______FOUR____SIX______ONE__.

Subsystem: erythro-tetrahydrobiopterin biosynthesis I